Pathway: Biosynthesis of nucleotide sugars - Candidatus Blochmanniella floridana
KEGG pathway bfl01250
Organism: Candidatus Blochmanniella floridana (Prokaryotes > Bacteria > Enterobacteria > Blochmanniella)
Projected from a reference pathway through KEGG orthologs, so not all of it need apply to this organism.
Class: Pathway map

UDP-MurNAc biosynthesis, Fru-6P => UDP-MurNAc (module M00995, partly present)
1) D-Fructose 6-phosphate => D-Glucosamine 6-phosphate. Reaction R00768. No gene is listed for this step.
2) D-Glucosamine 6-phosphate => alpha-D-Glucosamine 1-phosphate. alpha-D-Glucosamine 1-phosphate <=> D-Glucosamine 6-phosphate (R02060, EC 5.4.2.10). Catalysed by phosphoglucosamine mutase: mrsA (Bfl100).
3) alpha-D-Glucosamine 1-phosphate => N-Acetyl-alpha-D-glucosamine 1-phosphate. Acetyl-CoA + alpha-D-Glucosamine 1-phosphate <=> CoA + N-Acetyl-alpha-D-glucosamine 1-phosphate (R05332, EC 2.3.1.157). Catalysed by bifunctional UDP-N-acetylglucosamine pyrophosphorylase / glucosamine-1-phosphate N-acetyltransferase: glmU (Bfl010).
4) N-Acetyl-alpha-D-glucosamine 1-phosphate => UDP-N-acetyl-alpha-D-glucosamine. UTP + N-Acetyl-alpha-D-glucosamine 1-phosphate <=> Diphosphate + UDP-N-acetyl-alpha-D-glucosamine (R00416, EC 2.7.7.23). Catalysed by bifunctional UDP-N-acetylglucosamine pyrophosphorylase / glucosamine-1-phosphate N-acetyltransferase: glmU.
5) UDP-N-acetyl-alpha-D-glucosamine => UDP-N-acetyl-3-(1-carboxyvinyl)-D-glucosamine. Phosphoenolpyruvate + UDP-N-acetyl-alpha-D-glucosamine <=> UDP-N-acetyl-3-(1-carboxyvinyl)-D-glucosamine + Orthophosphate (R00660, EC 2.5.1.7). Catalysed by UDP-N-acetylglucosamine 1-carboxyvinyltransferase: murA (Bfl046).
6) UDP-N-acetyl-3-(1-carboxyvinyl)-D-glucosamine => UDP-N-acetylmuramate. UDP-N-acetylmuramate + NAD+ <=> UDP-N-acetyl-3-(1-carboxyvinyl)-D-glucosamine + NADH + H+ (R03191, EC 1.3.1.98). Catalysed by UDP-N-acetylmuramate dehydrogenase: murB (Bfl183). Alternatively: UDP-N-acetylmuramate + NADP+ <=> UDP-N-acetyl-3-(1-carboxyvinyl)-D-glucosamine + NADPH + H+ (R03192, EC 1.3.1.98). Catalysed by UDP-N-acetylmuramate dehydrogenase: murB.

ADP-LDmanHep biosynthesis, sedoheptulose-7P => ADP-LDmanHep (module M00064, partly present)
1) Sedoheptulose 7-phosphate <=> D-glycero-beta-D-manno-Heptose 7-phosphate (R05645, EC 5.3.1.28). Catalysed by D-sedoheptulose 7-phosphate isomerase: lpcA (Bfl226).
2) D-glycero-beta-D-manno-Heptose 7-phosphate => D-glycero-beta-D-manno-Heptose 1,7-bisphosphate. ATP + D-glycero-beta-D-manno-Heptose 7-phosphate <=> ADP + D-glycero-beta-D-manno-Heptose 1,7-bisphosphate (R05646, EC 2.7.1.167). Catalysed by D-beta-D-heptose 7-phosphate kinase / D-beta-D-heptose 1-phosphate adenosyltransferase: rfaE (Bfl063).
3) D-glycero-beta-D-manno-Heptose 1,7-bisphosphate => D-glycero-beta-D-manno-Heptose 1-phosphate. Reaction R05647. No gene is listed for this step.
4) D-glycero-beta-D-manno-Heptose 1-phosphate => ADP-D-glycero-beta-D-manno-heptose. ATP + D-glycero-beta-D-manno-Heptose 1-phosphate <=> Diphosphate + ADP-D-glycero-beta-D-manno-heptose (R05644, EC 2.7.7.70). Catalysed by D-beta-D-heptose 7-phosphate kinase / D-beta-D-heptose 1-phosphate adenosyltransferase: rfaE.
5) ADP-D-glycero-beta-D-manno-heptose <=> ADP-L-glycero-beta-D-manno-heptose (R05176, EC 5.1.3.20). Catalysed by ADP-L-glycero-D-manno-heptose 6-epimerase: rfaD (Bfl607).

CMP-KDO biosynthesis, ribulose-5P => CMP-KDO (module M00063, partly present)
1) D-Ribulose 5-phosphate => D-Arabinose 5-phosphate. Reaction R01530. No gene is listed for this step.
2) D-Arabinose 5-phosphate => 3-Deoxy-D-manno-octulosonate 8-phosphate. 3-Deoxy-D-manno-octulosonate 8-phosphate + Orthophosphate <=> Phosphoenolpyruvate + D-Arabinose 5-phosphate + H2O (R03254, EC 2.5.1.55). Catalysed by 2-dehydro-3-deoxyphosphooctonate aldolase (KDO 8-P synthase): kdsA (Bfl350).
3) 3-Deoxy-D-manno-octulosonate 8-phosphate => 3-Deoxy-D-manno-octulosonate. Reaction R03350. No gene is listed for this step.
4) 3-Deoxy-D-manno-octulosonate => CMP-3-deoxy-D-manno-octulosonate. CTP + 3-Deoxy-D-manno-octulosonate <=> Diphosphate + CMP-3-deoxy-D-manno-octulosonate (R03351, EC 2.7.7.38). Catalysed by 3-deoxy-manno-octulosonate cytidylyltransferase (CMP-KDO synthetase): kdsB (Bfl376).

Further reactions
- Sedoheptulose 7-phosphate <=> D-glycero-alpha-D-manno-Heptose 7-phosphate (R09769, EC 5.3.1.28). Catalysed by D-sedoheptulose 7-phosphate isomerase: lpcA.
- alpha-D-Glucose 6-phosphate => D-Glucose 1-phosphate. D-Glucose 1-phosphate <=> alpha-D-Glucose 6-phosphate (R00959, EC 5.4.2.2). Catalysed by phosphoglucomutase: pgm (Bfl326).
- alpha-D-Glucose 6-phosphate <=> D-Fructose 6-phosphate (R13199, EC 5.3.1.9). Catalysed by glucose-6-phosphate isomerase: pgi (Bfl629).
